Escherichia coli K12 SEED model (ModelSEED/ProjectNotebooks): Tryptophan synthesis
Organism: Escherichia coli K-12
9 reactions and 6 genes.

- L-Glutamine + Chorismate -> Pyruvate + L-Glutamate + H+ + Anthranilate in the cytosol. Chorismate pyruvate-lyase (amino-accepting) (EC 4.1.3.27), encoded by peg.1250 and peg.1251.
- Anthranilate + PRPP -> PPi + N-5-phosphoribosyl-anthranilate in the cytosol. N-(5-Phospho-D-ribosyl)anthranilate:pyrophosphate (EC 2.4.2.18), encoded by peg.1250.
- N-5-phosphoribosyl-anthranilate <-> 1-(2-carboxyphenylamino)-1-deoxyribulose 5-phosphate in the cytosol. N-(5-Phospho-beta-D-ribosyl)anthranilate ketol-isomerase (EC 5.3.1.24), encoded by peg.1249.
- H+ + 1-(2-carboxyphenylamino)-1-deoxyribulose 5-phosphate -> H2O + CO2 + Indoleglycerol phosphate in the cytosol. 1-(2-Carboxyphenylamino)-1-deoxy-D-ribulose-5-phosphate (EC 4.1.1.48), encoded by peg.1249.
- Indoleglycerol phosphate <-> Glyceraldehyde3-phosphate + indol in the cytosol. (1S,2R)-1-C-(indol-3-yl)glycerol 3-phosphate (EC 4.1.2.8), encoded by peg.1247 and peg.1248.
- L-Serine + Indoleglycerol phosphate <-> H2O + L-Tryptophan + Glyceraldehyde3-phosphate in the cytosol. L-Serine hydro-lyase (adding indoleglycerol-phosphate) (EC 4.2.1.20), encoded by peg.1247 and peg.1248.
- L-Serine + indol <-> H2O + L-Tryptophan in the cytosol. L-Serine hydro-lyase (adding indoleglycerol-phosphate) (EC 4.2.1.20), encoded by peg.1247 and peg.1248.
- phosphoribosylformiminoaicar-phosphate <-> phosphoribulosylformimino-AICAR-phosphate in the cytosol. N-(5'-Phospho-D-ribosylformimino)-5-amino-1- (EC 5.3.1.16), encoded by peg.1999.
- NH3 + Chorismate -> H2O + Pyruvate + H+ + Anthranilate in the cytosol. Chorismate pyruvate-lyase (amino-accepting) (EC 4.1.3.27), encoded by peg.1250 and peg.1251.

Genes: peg.1250, peg.1251, peg.1999, peg.1247, peg.1248, peg.1249